One subsystem of Lactobacillus paracasei subsp. paracasei Lpp227 (Tjmoutinho/Lactobacillus), a genome-scale metabolic model of Lacticaseibacillus paracasei subsp. paracasei Lpp227: 7 reactions and 4 genes.
The model file names no subsystems; reactions are grouped by the subsystem or pathway that their identifiers have in BiGG, VMH, KEGG or MetaCyc, so a group may be only a fragment of its pathway.

1. D-erythrose 4-phosphate:NAD+ oxidoreductase, EC 1.2.1.72
   H2O + NAD + D-Erythrose4-phosphate → NADH + 2 H+ + 4-Phosphoerythronate  (cytosol)
   Genes: 1256214_._3_._peg_._384

2. NAD-dependent threonine 4-phosphate dehydrogenase, EC 1.1.1.262
   NAD + 4-(Phosphonooxy)-threonine ⇌ NADH + H+ + 2-Amino-3-oxo-4-phosphonooxybutyrate  (cytosol)
   Genes: 1256214_._3_._peg_._2828 or 1256214_._3_._peg_._2828

3. rxn05116
   H+ + 2-Amino-3-oxo-4-phosphonooxybutyrate → CO2 + 3-Amino-2-oxopropyl phosphate  (cytosol)
   Genes: 1256214_._3_._peg_._2828

4. ATP:pyridoxal 5'-phosphotransferase, EC 2.7.1.35
   ATP + Pyridoxal ⇌ ADP + Pyridoxal phosphate + H+  (cytosol)
   Genes: 1256214_._3_._peg_._1121 or 1256214_._3_._peg_._571

5. ATP:pyridoxine 5'-phosphotransferase, EC 2.7.1.-, 2.7.1.35
   ATP + Pyridoxol ⇌ ADP + H+ + Pyridoxine phosphate  (cytosol)
   Genes: 1256214_._3_._peg_._1121 or 1256214_._3_._peg_._571

6. ATP:pyridoxal 5'-phosphotransferase, EC 2.7.1.35
   ATP + PM ⇌ ADP + H+ + Pyridoxamine phosphate  (cytosol)
   Genes: 1256214_._3_._peg_._1121 or 1256214_._3_._peg_._571

7. Pyridoxal 5-phosphate synthase
   L-Glutamine + Glyceraldehyde3-phosphate + D-Ribulose5-phosphate → 3 H2O + Phosphate + Pyridoxal phosphate + L-Glutamate + H+  (cytosol)

Genes: 1256214_._3_._peg_._384, 1256214_._3_._peg_._2828, 1256214_._3_._peg_._1121, 1256214_._3_._peg_._571

Subsystem: Vitamin B6 metabolism